A KEGG organism pathway
Organism: Bacillus albus (Prokaryotes > Bacteria > Bacilli > Bacillus) (part 1 of 2)
The steps and any description are KEGG's general ones. This genome's genes are matched to them by orthology.

Reaction sequence 1
1. Malonyl-[acyl-carrier protein] => Malonyl-[acp] methyl ester. S-Adenosyl-L-methionine + Malonyl-[acyl-carrier protein] <=> S-Adenosyl-L-homocysteine + Malonyl-[acp] methyl ester (R09543, EC 2.1.1.197). Catalysed by malonyl-CoA O-methyltransferase: bioC (QRY64_23510).
2. Malonyl-[acp] methyl ester => 3-Ketoglutaryl-[acp] methyl ester. Malonyl-[acp] methyl ester + Malonyl-[acyl-carrier protein] <=> 3-Ketoglutaryl-[acp] methyl ester + CO2 + Acyl-carrier protein (R10115, EC 2.3.1.179). Catalysed by 3-oxoacyl-[acyl-carrier-protein] synthase II: fabF (QRY64_08375).
3. 3-Ketoglutaryl-[acp] methyl ester => 3-Hydroxyglutaryl-[acp] methyl ester. 3-Ketoglutaryl-[acp] methyl ester + NADPH + H+ <=> 3-Hydroxyglutaryl-[acp] methyl ester + NADP+ (R10116, EC 1.1.1.100). Catalysed by 3-oxoacyl-[acyl-carrier protein] reductase: QRY64_11335, QRY64_18270, QRY64_19310, fabG (QRY64_20390), QRY64_21565, fabG (QRY64_22140), QRY64_26045.
4. 3-Hydroxyglutaryl-[acp] methyl ester => Enoylglutaryl-[acp] methyl ester. 3-Hydroxyglutaryl-[acp] methyl ester <=> Enoylglutaryl-[acp] methyl ester + H2O (R10117, EC 4.2.1.59). Catalysed by 3-hydroxyacyl-[acyl-carrier-protein] dehydratase: QRY64_16605, fabZ (QRY64_29160).
5. Enoylglutaryl-[acp] methyl ester => Glutaryl-[acp] methyl ester. Enoylglutaryl-[acp] methyl ester + NADPH + H+ <=> Glutaryl-[acp] methyl ester + NADP+ (R10118, EC 1.3.1.10). Catalysed by enoyl-[acyl-carrier protein] reductase I: fabI (QRY64_08580).
6. Glutaryl-[acp] methyl ester => 3-Ketopimeloyl-[acp] methyl ester. Glutaryl-[acp] methyl ester + Malonyl-[acyl-carrier protein] <=> 3-Ketopimeloyl-[acp] methyl ester + CO2 + Acyl-carrier protein (R10119, EC 2.3.1.179). Catalysed by 3-oxoacyl-[acyl-carrier-protein] synthase II: fabF.
7. 3-Ketopimeloyl-[acp] methyl ester => 3-Hydroxypimeloyl-[acp] methyl ester. 3-Ketopimeloyl-[acp] methyl ester + NADPH + H+ <=> 3-Hydroxypimeloyl-[acp] methyl ester + NADP+ (R10120, EC 1.1.1.100). Catalysed by 3-oxoacyl-[acyl-carrier protein] reductase: QRY64_11335, QRY64_18270, QRY64_19310, fabG, QRY64_21565, QRY64_26045.
8. 3-Hydroxypimeloyl-[acp] methyl ester => Enoylpimeloyl-[acp] methyl ester. 3-Hydroxypimeloyl-[acp] methyl ester <=> Enoylpimeloyl-[acp] methyl ester + H2O (R10121, EC 4.2.1.59). Catalysed by 3-hydroxyacyl-[acyl-carrier-protein] dehydratase: QRY64_16605, fabZ.
9. Enoylpimeloyl-[acp] methyl ester => Pimeloyl-[acyl-carrier protein] methyl ester. Enoylpimeloyl-[acp] methyl ester + NADPH + H+ <=> Pimeloyl-[acyl-carrier protein] methyl ester + NADP+ (R10122, EC 1.3.1.10). Catalysed by enoyl-[acyl-carrier protein] reductase I: fabI.
10. Pimeloyl-[acyl-carrier protein] methyl ester => Pimeloyl-[acyl-carrier protein]. Pimeloyl-[acyl-carrier protein] methyl ester + H2O <=> Pimeloyl-[acyl-carrier protein] + Methanol (R09725, EC 3.1.1.85). Catalysed by pimeloyl-[acyl-carrier protein] methyl ester esterase: QRY64_23515.

Reaction sequence 2
1. GTP => 2,5-Diamino-6-(5-phospho-D-ribosylamino)pyrimidin-4(3H)-one. GTP + 4 H2O <=> Formate + 2,5-Diamino-6-(5-phospho-D-ribosylamino)pyrimidin-4(3H)-one + 2 Orthophosphate (R00425, EC 3.5.4.25). Catalysed by GTP cyclohydrolase II: QRY64_19600; 3,4-dihydroxy 2-butanone 4-phosphate synthase / GTP cyclohydrolase II: ribBA (QRY64_23490).
2. 2,5-Diamino-6-(5-phospho-D-ribosylamino)pyrimidin-4(3H)-one => 5-Amino-6-(5'-phosphoribosylamino)uracil. 2,5-Diamino-6-(5-phospho-D-ribosylamino)pyrimidin-4(3H)-one + H2O <=> 5-Amino-6-(5'-phosphoribosylamino)uracil + Ammonia (R03459, EC 3.5.4.26). Catalysed by diaminohydroxyphosphoribosylaminopyrimidine deaminase / 5-amino-6-(5-phosphoribosylamino)uracil reductase: ribD (QRY64_19595), ribD (QRY64_23480).
3. 5-Amino-6-(5'-phosphoribosylamino)uracil => 5-Amino-6-(5'-phospho-D-ribitylamino)uracil. 5-Amino-6-(5'-phospho-D-ribitylamino)uracil + NADP+ <=> 5-Amino-6-(5'-phosphoribosylamino)uracil + NADPH + H+ (R03458, EC 1.1.1.193). Catalysed by diaminohydroxyphosphoribosylaminopyrimidine deaminase / 5-amino-6-(5-phosphoribosylamino)uracil reductase: ribD.
4. 5-Amino-6-(5'-phospho-D-ribitylamino)uracil => 5-Amino-6-(1-D-ribitylamino)uracil. 5-Amino-6-(5'-phospho-D-ribitylamino)uracil + H2O <=> 5-Amino-6-(1-D-ribitylamino)uracil + Orthophosphate (R07280, EC 3.1.3.104). Catalysed by 5-amino-6-(5-phospho-D-ribitylamino)uracil phosphatase: QRY64_08335.
5. New starting compound: D-Ribulose 5-phosphate => L-3,4-Dihydroxybutan-2-one 4-phosphate. D-Ribulose 5-phosphate <=> L-3,4-Dihydroxybutan-2-one 4-phosphate + Formate (R07281, EC 4.1.99.12). Catalysed by 3,4-dihydroxy 2-butanone 4-phosphate synthase / GTP cyclohydrolase II: ribBA.
6. 5-Amino-6-(1-D-ribitylamino)uracil + L-3,4-Dihydroxybutan-2-one 4-phosphate => 6,7-Dimethyl-8-(D-ribityl)lumazine. 5-Amino-6-(1-D-ribitylamino)uracil + L-3,4-Dihydroxybutan-2-one 4-phosphate <=> 6,7-Dimethyl-8-(D-ribityl)lumazine + 2 H2O + Orthophosphate (R04457, EC 2.5.1.78). Catalysed by 6,7-dimethyl-8-ribityllumazine synthase: ribH (QRY64_23495).
7. 6,7-Dimethyl-8-(D-ribityl)lumazine => Riboflavin. 2 6,7-Dimethyl-8-(D-ribityl)lumazine <=> Riboflavin + 5-Amino-6-(1-D-ribitylamino)uracil (R00066, EC 2.5.1.9). Catalysed by riboflavin synthase: ribE (QRY64_23485).
8. Riboflavin => FMN. ATP + Riboflavin <=> ADP + FMN (R00549, EC 2.7.1.26). Catalysed by riboflavin kinase / FMN adenylyltransferase: ribF (QRY64_21930).
9. FMN => FAD. ATP + FMN <=> Diphosphate + FAD (R00161, EC 2.7.7.2). Catalysed by riboflavin kinase / FMN adenylyltransferase: ribF.

Reaction sequence 3
1. Chorismate <=> Isochorismate (R01717, EC 5.4.4.2). Catalysed by menaquinone-specific isochorismate synthase: QRY64_27215.
2. Isochorismate => 2-Succinyl-5-enolpyruvyl-6-hydroxy-3-cyclohexene-1-carboxylate. Isochorismate + 2-Oxoglutarate <=> 2-Succinyl-5-enolpyruvyl-6-hydroxy-3-cyclohexene-1-carboxylate + CO2 (R08165, EC 2.2.1.9). Catalysed by 2-succinyl-5-enolpyruvyl-6-hydroxy-3-cyclohexene-1-carboxylate synthase: menD (QRY64_27210).
3. 2-Succinyl-5-enolpyruvyl-6-hydroxy-3-cyclohexene-1-carboxylate => (1R,6R)-6-Hydroxy-2-succinylcyclohexa-2,4-diene-1-carboxylate. 2-Succinyl-5-enolpyruvyl-6-hydroxy-3-cyclohexene-1-carboxylate <=> (1R,6R)-6-Hydroxy-2-succinylcyclohexa-2,4-diene-1-carboxylate + Pyruvate (R08166, EC 4.2.99.20). Catalysed by 2-succinyl-6-hydroxy-2,4-cyclohexadiene-1-carboxylate synthase: menH (QRY64_27205).
4. (1R,6R)-6-Hydroxy-2-succinylcyclohexa-2,4-diene-1-carboxylate => 2-Succinylbenzoate. 2-Succinylbenzoate + H2O <=> (1R,6R)-6-Hydroxy-2-succinylcyclohexa-2,4-diene-1-carboxylate (R04031, EC 4.2.1.113). Catalysed by o-succinylbenzoate synthase: menC (QRY64_27190).
5. 2-Succinylbenzoate => 2-Succinylbenzoyl-CoA. ATP + 2-Succinylbenzoate + CoA <=> AMP + Diphosphate + 2-Succinylbenzoyl-CoA (R04030, EC 6.2.1.26). Catalysed by o-succinylbenzoate---CoA ligase: QRY64_27195.
6. 2-Succinylbenzoyl-CoA => 1,4-Dihydroxy-2-naphthoyl-CoA. 2-Succinylbenzoyl-CoA <=> 1,4-Dihydroxy-2-naphthoyl-CoA + H2O (R07263, EC 4.1.3.36). Catalysed by naphthoate synthase: menB (QRY64_27200).
7. 1,4-Dihydroxy-2-naphthoyl-CoA => 1,4-Dihydroxy-2-naphthoate. 1,4-Dihydroxy-2-naphthoyl-CoA + H2O <=> 1,4-Dihydroxy-2-naphthoate + CoA (R07262, EC 3.1.2.28). Catalysed by 1,4-dihydroxy-2-naphthoyl-CoA hydrolase: QRY64_27530.
8. 1,4-Dihydroxy-2-naphthoate + all-trans-Polyprenyl diphosphate => Demethylmenaquinol. all-trans-Polyprenyl diphosphate + 1,4-Dihydroxy-2-naphthoate <=> Demethylmenaquinol + Diphosphate + CO2 (R10757, EC 2.5.1.74). Catalysed by 1,4-dihydroxy-2-naphthoate polyprenyltransferase: menA (QRY64_18090), QRY64_27220.
9. Demethylmenaquinol => Menaquinol. Demethylmenaquinol + S-Adenosyl-L-methionine <=> Menaquinol + S-Adenosyl-L-homocysteine (R09736, EC 2.1.1.163). Catalysed by demethylmenaquinone methyltransferase / 2-methoxy-6-polyprenyl-1,4-benzoquinol methylase: menG (QRY64_09980).

Reaction sequence 4
1. L-Glutamyl-tRNA(Glu) => (S)-4-Amino-5-oxopentanoate. L-Glutamyl-tRNA(Glu) + NADPH + H+ <=> (S)-4-Amino-5-oxopentanoate + tRNA(Glu) + NADP+ (R04109, EC 1.2.1.70). Catalysed by glutamyl-tRNA reductase: hemA (QRY64_25220).
2. (S)-4-Amino-5-oxopentanoate => 5-Aminolevulinate. 5-Aminolevulinate <=> (S)-4-Amino-5-oxopentanoate (R02272, EC 5.4.3.8). Catalysed by glutamate-1-semialdehyde 2,1-aminomutase: hemL (QRY64_04950), hemL (QRY64_25195).
3. 5-Aminolevulinate => Porphobilinogen. 2 5-Aminolevulinate <=> Porphobilinogen + 2 H2O (R00036, EC 4.2.1.24). Catalysed by porphobilinogen synthase: hemB (QRY64_25200).
4. Porphobilinogen => Hydroxymethylbilane. 4 Porphobilinogen + H2O <=> Hydroxymethylbilane + 4 Ammonia (R00084, EC 2.5.1.61). Catalysed by hydroxymethylbilane synthase: hemC (QRY64_25210).
5. Hydroxymethylbilane => Uroporphyrinogen III. Hydroxymethylbilane <=> Uroporphyrinogen III + H2O (R03165, EC 4.2.1.75). Catalysed by uroporphyrinogen-III synthase: hemD (QRY64_25205); uroporphyrinogen III methyltransferase / synthase: QRY64_12920.
6. Uroporphyrinogen III => Coproporphyrinogen III. Uroporphyrinogen III <=> Coproporphyrinogen III + 4 CO2 (R03197, EC 4.1.1.37). Catalysed by uroporphyrinogen decarboxylase: hemE (QRY64_07865).
7. Coproporphyrinogen III => Coproporphyrin III. Coproporphyrinogen III + 3 Oxygen <=> Coproporphyrin III + 3 Hydrogen peroxide (R04178, EC 1.3.3.15). Catalysed by protoporphyrinogen/coproporphyrinogen III oxidase: hemY (QRY64_07875), QRY64_14325.
8. Coproporphyrin III => Fe-coproporphyrin III. Fe-coproporphyrin III + 2 H+ <=> Coproporphyrin III + Fe2+ (R11329, EC 4.99.1.9). Catalysed by protoporphyrin/coproporphyrin ferrochelatase: hemH (QRY64_07870), hemH (QRY64_08270).
9. Fe-coproporphyrin III => Heme. Fe-coproporphyrin III + 2 Hydrogen peroxide <=> Heme + 2 CO2 + 4 H2O (R11522, EC 1.3.98.5). Catalysed by hydrogen peroxide-dependent heme synthase: QRY64_29720.

Reaction sequence 5 (genes listed for only part of it)
1. GTP => Formamidopyrimidine nucleoside triphosphate. GTP + H2O <=> Formamidopyrimidine nucleoside triphosphate (R00428, EC 3.5.4.16). Catalysed by GTP cyclohydrolase IA: folE (QRY64_09970).
2. Formamidopyrimidine nucleoside triphosphate => 2,5-Diaminopyrimidine nucleoside triphosphate. Formamidopyrimidine nucleoside triphosphate + H2O <=> 2,5-Diaminopyrimidine nucleoside triphosphate + Formate (R05046, EC 3.5.4.16). Catalysed by GTP cyclohydrolase IA: folE.
3. 2,5-Diaminopyrimidine nucleoside triphosphate <=> 2,5-Diamino-6-(5'-triphosphoryl-3',4'-trihydroxy-2'-oxopentyl)-amino-4-oxopyrimidine (R05048, EC 3.5.4.16). Catalysed by GTP cyclohydrolase IA: folE.
4. 2,5-Diamino-6-(5'-triphosphoryl-3',4'-trihydroxy-2'-oxopentyl)-amino-4-oxopyrimidine => 7,8-Dihydroneopterin 3'-triphosphate. 7,8-Dihydroneopterin 3'-triphosphate + H2O <=> 2,5-Diamino-6-(5'-triphosphoryl-3',4'-trihydroxy-2'-oxopentyl)-amino-4-oxopyrimidine (R04639, EC 3.5.4.16). Catalysed by GTP cyclohydrolase IA: folE.
5. 7,8-Dihydroneopterin 3'-triphosphate => Dihydroneopterin phosphate. 7,8-Dihydroneopterin 3'-triphosphate + H2O <=> Dihydroneopterin phosphate + Diphosphate (R04638, EC 3.6.1.67). Catalysed by dihydroneopterin triphosphate diphosphatase: QRY64_15960.
6. Dihydroneopterin phosphate => 7,8-Dihydroneopterin. Reaction R04621. No gene is listed for this step.
* Alternative to steps 5-6: 7,8-Dihydroneopterin 3'-triphosphate => 7,8-Dihydroneopterin. 7,8-Dihydroneopterin 3'-triphosphate + 3 H2O <=> 7,8-Dihydroneopterin + 3 Orthophosphate (R04620, EC 3.1.3.1). Catalysed by alkaline phosphatase: QRY64_17050, QRY64_24635.
7. 7,8-Dihydroneopterin => 6-(Hydroxymethyl)-7,8-dihydropterin. 7,8-Dihydroneopterin <=> Glycolaldehyde + 6-(Hydroxymethyl)-7,8-dihydropterin (R03504, EC 4.1.2.25). Catalysed by 7,8-dihydroneopterin aldolase/epimerase/oxygenase: folB (QRY64_02755).
8. 6-(Hydroxymethyl)-7,8-dihydropterin => 6-Hydroxymethyl-7,8-dihydropterin diphosphate. ATP + 6-(Hydroxymethyl)-7,8-dihydropterin <=> AMP + 6-Hydroxymethyl-7,8-dihydropterin diphosphate (R03503, EC 2.7.6.3). Catalysed by 2-amino-4-hydroxy-6-hydroxymethyldihydropteridine diphosphokinase: folK (QRY64_02760).
9. From the product of step 7: 6-(Hydroxymethyl)-7,8-dihydropterin => Dihydropteroate. 6-(Hydroxymethyl)-7,8-dihydropterin + 4-Aminobenzoate <=> Dihydropteroate + H2O (R03066, EC 2.5.1.15). Catalysed by dihydropteroate synthase: folP (QRY64_02750).
10. From the product of step 8: 6-Hydroxymethyl-7,8-dihydropterin diphosphate => Dihydropteroate. 6-Hydroxymethyl-7,8-dihydropterin diphosphate + 4-Aminobenzoate <=> Diphosphate + Dihydropteroate (R03067, EC 2.5.1.15). Catalysed by dihydropteroate synthase: folP.
11. Dihydropteroate => Dihydrofolate. ATP + Dihydropteroate + L-Glutamate <=> ADP + Orthophosphate + Dihydrofolate (R02237, EC 6.3.2.12, 6.3.2.17). Catalysed by dihydrofolate synthase / folylpolyglutamate synthase: folC (QRY64_25175).
12. Dihydrofolate <=> Tetrahydrofolate. Tetrahydrofolate + NAD+ <=> Dihydrofolate + NADH + H+ (R00936, EC 1.5.1.3). Catalysed by dihydrofolate reductase: dfrA (QRY64_13485). Alternatively: Tetrahydrofolate + NADP+ <=> Dihydrofolate + NADPH + H+ (R00939, EC 1.5.1.3). Catalysed by dihydrofolate reductase: dfrA.

Reaction sequence 6
1. L-Glutamyl-tRNA(Glu) => (S)-4-Amino-5-oxopentanoate. Reaction R04109 (hemA), as in step 1 of reaction sequence 4.
2. (S)-4-Amino-5-oxopentanoate => 5-Aminolevulinate. Reaction R02272 (hemL), as in step 2 of reaction sequence 4.
3. 5-Aminolevulinate => Porphobilinogen. Reaction R00036 (hemB), as in step 3 of reaction sequence 4.
4. Porphobilinogen => Hydroxymethylbilane. Reaction R00084 (hemC), as in step 4 of reaction sequence 4.
5. Hydroxymethylbilane => Uroporphyrinogen III. Reaction R03165 (hemD, QRY64_12920), as in step 5 of reaction sequence 4.
6. Uroporphyrinogen III => Precorrin 2. 2 S-Adenosyl-L-methionine + Uroporphyrinogen III <=> 2 S-Adenosyl-L-homocysteine + Precorrin 2 (R03194, EC 2.1.1.107). Catalysed by uroporphyrin-III C-methyltransferase: cobA (QRY64_09555); uroporphyrinogen III methyltransferase / synthase: QRY64_12920.
7. Precorrin 2 => Sirohydrochlorin. Precorrin 2 + NAD+ <=> Sirohydrochlorin + NADH + H+ (R03947, EC 1.3.1.76). Catalysed by precorrin-2 dehydrogenase: QRY64_09565, QRY64_12910.
8. Sirohydrochlorin => Siroheme. Siroheme + 2 H+ <=> Fe2+ + Sirohydrochlorin (R02864, EC 4.99.1.4). Catalysed by sirohydrochlorin ferrochelatase: QRY64_09560.

Reaction sequence 7
1. UMP <=> UDP. ATP + UMP <=> ADP + UDP (R00158, EC 2.7.4.22). Catalysed by uridylate kinase: pyrH (QRY64_11140), pyrH (QRY64_22010).
2. UDP <=> UTP. ATP + UDP <=> ADP + UTP (R00156, EC 2.7.4.6). Catalysed by nucleoside-diphosphate kinase: ndk (QRY64_09990).
3. UTP => CTP. ATP + UTP + Ammonia <=> ADP + Orthophosphate + CTP (R00571, EC 6.3.4.2). Catalysed by CTP synthase: pyrG (QRY64_29480). Alternatively: ATP + UTP + L-Glutamine + H2O <=> ADP + Orthophosphate + CTP + L-Glutamate (R00573, EC 6.3.4.2). Catalysed by CTP synthase: pyrG.
4. CTP <=> CDP. ATP + CDP <=> ADP + CTP (R00570, EC 2.7.4.6). Catalysed by nucleoside-diphosphate kinase: ndk.

Reaction sequence 8
1. L-Aspartate => Iminoaspartate. L-Aspartate + Oxygen <=> Iminoaspartate + Hydrogen peroxide (R00481, EC 1.4.3.16). Catalysed by L-aspartate oxidase: nadB (QRY64_25045).
2. Iminoaspartate => Quinolinate. Quinolinate + 2 H2O + Orthophosphate <=> Iminoaspartate + Glycerone phosphate (R04292, EC 2.5.1.72). Catalysed by quinolinate synthase: nadA (QRY64_25035).
3. Quinolinate => Nicotinate D-ribonucleotide. Nicotinate D-ribonucleotide + Diphosphate + CO2 <=> Quinolinate + 5-Phospho-alpha-D-ribose 1-diphosphate (R03348, EC 2.4.2.19). Catalysed by nicotinate-nucleotide pyrophosphorylase (carboxylating): nadC (QRY64_25040).
4. Nicotinate D-ribonucleotide => Deamino-NAD+. ATP + Nicotinate D-ribonucleotide <=> Diphosphate + Deamino-NAD+ (R03005, EC 2.7.7.18). Catalysed by nicotinate-nucleotide adenylyltransferase: nadD (QRY64_24570).
5. Deamino-NAD+ => NAD+. ATP + Deamino-NAD+ + Ammonia <=> AMP + Diphosphate + NAD+ (R00189, EC 6.3.1.5). Catalysed by NAD+ synthase: nadE (QRY64_12110).

Reaction sequence 9
1. L-Valine <=> 3-Methyl-2-oxobutanoic acid. L-Valine + 2-Oxoglutarate <=> 3-Methyl-2-oxobutanoic acid + L-Glutamate (R01214, EC 2.6.1.42). Catalysed by branched-chain amino acid aminotransferase: ilvE (QRY64_09405), ilvE (QRY64_11340).
2. 3-Methyl-2-oxobutanoic acid => 2-Dehydropantoate. 5,10-Methylenetetrahydrofolate + 3-Methyl-2-oxobutanoic acid + H2O <=> Tetrahydrofolate + 2-Dehydropantoate (R01226, EC 2.1.2.11). Catalysed by 3-methyl-2-oxobutanoate hydroxymethyltransferase: panB (QRY64_10110).
3. 2-Dehydropantoate => (R)-Pantoate. (R)-Pantoate + NADP+ <=> 2-Dehydropantoate + NADPH + H+ (R02472, EC 1.1.1.169). Catalysed by 2-dehydropantoate 2-reductase: panE (QRY64_11495), panE (QRY64_22490).
4. New starting compound: L-Aspartate => beta-Alanine. L-Aspartate <=> beta-Alanine + CO2 (R00489, EC 4.1.1.11). Catalysed by aspartate 1-decarboxylase: panD (QRY64_10120).
5. (R)-Pantoate + beta-Alanine => Pantothenate. ATP + (R)-Pantoate + beta-Alanine <=> AMP + Diphosphate + Pantothenate (R02473, EC 6.3.2.1). Catalysed by pantoate--beta-alanine ligase: panC (QRY64_10115).

Reaction sequence 10
1. Pantothenate => D-4'-Phosphopantothenate. ATP + Pantothenate <=> ADP + D-4'-Phosphopantothenate (R03018, EC 2.7.1.33). Catalysed by type III pantothenate kinase: QRY64_02720; type II pantothenate kinase: coaW (QRY64_16610).
2. D-4'-Phosphopantothenate => (R)-4'-Phosphopantothenoyl-L-cysteine. CTP + D-4'-Phosphopantothenate + L-Cysteine <=> CMP + Diphosphate + (R)-4'-Phosphopantothenoyl-L-cysteine (R04231, EC 6.3.2.5). Catalysed by phosphopantothenoylcysteine decarboxylase / phosphopantothenate---cysteine ligase: coaBC (QRY64_22235).
3. (R)-4'-Phosphopantothenoyl-L-cysteine => Pantetheine 4'-phosphate. (R)-4'-Phosphopantothenoyl-L-cysteine <=> Pantetheine 4'-phosphate + CO2 (R03269, EC 4.1.1.36). Catalysed by phosphopantothenoylcysteine decarboxylase / phosphopantothenate---cysteine ligase: coaBC.
4. Pantetheine 4'-phosphate => Dephospho-CoA. ATP + Pantetheine 4'-phosphate <=> Diphosphate + Dephospho-CoA (R03035, EC 2.7.7.3). Catalysed by pantetheine-phosphate adenylyltransferase: coaD (QRY64_22535).
5. Dephospho-CoA => CoA. ATP + Dephospho-CoA <=> ADP + CoA (R00130, EC 2.7.1.24). Catalysed by dephospho-CoA kinase: coaE (QRY64_25825).

Reaction sequence 11
1. Pimeloyl-[acyl-carrier protein] => 8-Amino-7-oxononanoate. Pimeloyl-[acyl-carrier protein] + L-Alanine <=> 8-Amino-7-oxononanoate + Acyl-carrier protein + CO2 (R10124, EC 2.3.1.47). Catalysed by 8-amino-7-oxononanoate synthase: bioF (QRY64_23520).
2. New starting compound: Pimeloyl-CoA => 8-Amino-7-oxononanoate. Pimeloyl-CoA + L-Alanine <=> 8-Amino-7-oxononanoate + CoA + CO2 (R03210, EC 2.3.1.47). Catalysed by 8-amino-7-oxononanoate synthase: bioF.
3. 8-Amino-7-oxononanoate => 7,8-Diaminononanoate. S-Adenosyl-L-methionine + 8-Amino-7-oxononanoate <=> S-Adenosyl-4-methylthio-2-oxobutanoate + 7,8-Diaminononanoate (R03231, EC 2.6.1.62). Catalysed by adenosylmethionine---8-amino-7-oxononanoate aminotransferase: bioA (QRY64_23530).
4. 7,8-Diaminononanoate => Dethiobiotin. ATP + 7,8-Diaminononanoate + CO2 <=> ADP + Orthophosphate + Dethiobiotin (R03182, EC 6.3.3.3). Catalysed by dethiobiotin synthetase: bioD (QRY64_23525).
5. Dethiobiotin => Biotin. Dethiobiotin + Sulfur donor + 2 S-Adenosyl-L-methionine + 2 e- + 2 H+ <=> Biotin + 2 L-Methionine + 2 5'-Deoxyadenosine (R01078, EC 2.8.1.6). Catalysed by biotin synthase: bioB (QRY64_23505).

Reaction sequence 12
1. GTP => (8S)-3',8-Cyclo-7,8-dihydroguanosine 5'-triphosphate. GTP + S-Adenosyl-L-methionine + Reduced acceptor <=> (8S)-3',8-Cyclo-7,8-dihydroguanosine 5'-triphosphate + 5'-Deoxyadenosine + L-Methionine + Acceptor (R09394, EC 4.1.99.22). Catalysed by GTP 3',8-cyclase: moaA (QRY64_12875), moaA (QRY64_20460), moaA (QRY64_26575).
2. (8S)-3',8-Cyclo-7,8-dihydroguanosine 5'-triphosphate => Precursor Z. (8S)-3',8-Cyclo-7,8-dihydroguanosine 5'-triphosphate + H2O <=> Precursor Z + Diphosphate (R11372, EC 4.6.1.17). Catalysed by cyclic pyranopterin monophosphate synthase: moaC (QRY64_26565).

The pathway described above: Biosynthesis of cofactors - Bacillus albus
KEGG pathway balu01240
Class: Pathway map
